Treponema_bryantii_NK4A124_[TrebryNK4A124_FD]-draft (thh32/MiMiC2): UDP-N-acetylmuramoyl-pentapeptide biosynthesis III (meso-diaminopimelate containing)
Organism: Treponema bryantii NK4A124
3 reactions and 3 genes.

1. Phosphoenolpyruvate:UDP-N-acetyl-D-glucosamine 1-carboxyvinyl-transferase (rxn00461_c0), EC 2.5.1.7
   Phosphoenolpyruvate + UDP-N-acetylglucosamine => Phosphate + UDP-N-acetylglucosamine enolpyruvate  (cytosol)
   Genes: scaffold00011_1870_3141

2. UDP-N-acetylmuramoyl-L-alanyl-D-glutamate:(L)-meso-2,6-diaminoheptanedioate gamma-ligase (ADP-forming) (rxn02011_c0), EC 6.3.2.13
   ATP + meso-2,6-Diaminopimelate + UDP-N-acetylmuramoyl-L-alanyl-D-glutamate => H+ + ADP + Phosphate + UDP-N-acetylmuramoyl-L-alanyl-D-gamma-glutamyl-meso-2-6-diaminopimelate  (cytosol)
   Genes: scaffold00014_41916_43649

3. UDP-N-acetylmuramate:L-alanine ligase (ADP-forming) (rxn02286_c0), EC 6.3.2.8
   ATP + L-Alanine + UDP-MurNAc => H+ + ADP + Phosphate + UDP-N-acetylmuramoyl-L-alanine  (cytosol)
   Genes: scaffold00009_5701_7221

Genes: scaffold00011_1870_3141, scaffold00014_41916_43649, scaffold00009_5701_7221